ethylene glycol degradation in Bifidobacterium adolescentis
Subsystem of protein (wtscott31/megasphaera-mjr8396c-gem), a genome-scale metabolic model of Bifidobacterium adolescentis. It holds 4 reactions and 1 gene.

1. 1,2-Ethanediol:NAD+ oxidoreductase (rxn01305_c0), EC 1.1.1.77
   NAD + 1,2-Ethanediol <=> H+ + NADH + Glycolaldehyde  (cytosol)
   Genes: WP_003808254.1

2. Propane-1,2-diol:NAD+ oxidoreductase (rxn01615_c0), EC 1.1.1.77
   NAD + 1,2-Propanediol <=> H+ + NADH + L-Lactaldehyde  (cytosol)
   Genes: WP_003808254.1

3. (S)-Propane-1,2-diol:NAD+ oxidoreductase (rxn15317_c0), EC 1.1.1.77
   NAD + (2S)-propane-1,2-diol <=> H+ + NADH + L-Lactaldehyde  (cytosol)
   Genes: WP_003808254.1

4. (R)-Propane-1,2-diol:NAD+ oxidoreductase (rxn02209_c0), EC 1.1.1.77
   NAD + (R)-1,2-Propanediol <=> H+ + NADH + D-Lactaldehyde  (cytosol)
   Genes: WP_003808254.1